output_orthofinder_from_UTI89 (PaulineGHG/aucomana): PWY-5386-1
Organism: an organism or community that the file does not name
3 reactions and 5 genes.

1. lactoylglutathione lyase
   (R)-S-lactoylglutathione ⇌ glutathione + methylglyoxal  (cytosol)
   Genes: (ECIAI1_1703) or (ECIAI1_0187)

2. probable hydroxyacylglutathione hydrolase
   (R)-S-lactoylglutathione + H2O → H+ + glutathione + (R)-lactate  (cytosol)
   Genes: (ECIAI1_0220) or (ECIAI1_0968)

3. hypothetical protein YdiJ
   (R)-lactate + 2 an oxidized c-type cytochrome → pyruvate + 2 a reduced c-type cytochrome + 2 H+  (cytosol)
   Genes: ECIAI1_1739